One subsystem of AGORA2 Enterococcus faecium 841V03, a genome-scale metabolic model of Enterococcus faecium 841V03, version 2.01: 4 reactions and 2 genes.

1. Chloramphenicol Microbiota nitroreduction
   Chloramphenicol + H+ + NADPH ⇌ H2O + NADP+ + Nitrosochloramphenicol  (cytosol)
   Genes: 1157425.3.2575.peg

2. Clonazepam Microbiota nitroreduction
   Clonazepam + 3 H+ + 3 NADPH ⇌ 7-Aminoclonazepam + 2 H2O + 3 NADP+  (cytosol)
   Genes: 1157425.3.2575.peg

3. Cytidine Deaminase (Gemcitabine)
   Gemcitabine + H2O + H+ → 2,2-Difluorodeoxyuridine + Ammonium  (cytosol)
   Genes: 1157425.3.50.peg

4. Nitrazepam Microbiota nitroreduction
   3 H+ + 3 NADPH + Nitrazepam, Benzalin, Neozepam ⇌ 7-Amino Nitrozepam + 2 H2O + 3 NADP+  (cytosol)
   Genes: 1157425.3.2575.peg

Subsystem: Drug metabolism